AGORA2 Escherichia coli KTE1: Propanoate metabolism
Organism: Escherichia coli KTE1
18 reactions and 38 genes.

reaction | equation | compartment | EC | gene rule | PMID
12PPDSDH: S Propane 1 2 diol dehydratase | (S)-propane-1,2-diol -> H2O + Propanal | cytosol | 4.2.1.28 | WAS_RS20760 or (WAS_RS20750 or WP_001090585.1) or (WAS_RS20755 or WP_000405037.1) | -
2HBO: 2-Hydroxybutyrate:NAD+ Oxidoreductase | 2-Hydroxybutyrate + NAD+ <-> 2-Oxobutanoate + H+ + NADH | cytosol | 1.1.1.27 | WAS_RS12485 | -
OBTFL: 2-Oxobutanoate formate lyase | 2-Oxobutanoate + CoA -> Formate + Propanoyl-CoA | cytosol | 2.3.1.54 | (WAS_RS14990 or WAS_RS10720 or WAS_RS02755) or WAS_RS14990 | -
MCITS: 2-Methylcitrate Synthase | H2O + Oxaloacetate + Propanoyl-CoA -> 2-methylcitrate(3-) + CoA + H+ | cytosol | 2.3.3.5 | (WP_001285890.1 or WAS_RS05670) or WAS_RS09600 | -
MCITD: 2-methylcitrate dehydratase | 2-methylcitrate(3-) -> (Z)-but-2-ene-1,2,3-tricarboxylate + H2O | cytosol | 4.2.1.79 | WP_001275859.1 or WAS_RS05665 | -
MICITD: 2-methylisocitrate dehydratase | (Z)-but-2-ene-1,2,3-tricarboxylate + H2O -> (2S,3R)-3-hydroxybutane-1,2,3-tricarboxylate | cytosol | 4.2.1.99 | - | -
MCITL2: methylisocitrate lyase | (2S,3R)-3-hydroxybutane-1,2,3-tricarboxylate <-> Pyruvate + Succinate | cytosol | 4.1.3.30 | WAS_RS05675 or WP_000052176.1 | -
MALCOAPYRCT: Malonyl CoA pyruvate carboxytransferase | Malonyl-CoA + Pyruvate <-> Acetyl-CoA + Oxaloacetate | cytosol | - | WAS_RS08450 | -
PYRCT: S 2 Methyl 3 oxopropanoyl CoA pyruvate carboxyltransferase | (S)-methylmalonyl-CoA(5-) + Pyruvate <-> Oxaloacetate + Propanoyl-CoA | cytosol | - | WAS_RS08450 | -
PPCOACAT: Propanoyl-CoA:acetyl-CoA C-acyltransferase | choloyl-CoA(4-) + Propanoyl-CoA <-> 3alpha,7alpha,12alpha-trihydroxy-24-oxo-5beta-cholestan-26-oyl-CoA(4-) + CoA | cytosol | - | WAS_RS05625 or WP_001445686.1 | -
PTA2: Phosphate acetyltransferase | phosphate + Propanoyl-CoA -> CoA + Propanoyl phosphate | cytosol | 2.3.1.8 | WP_000582992.1 or WP_000086716.1 or WAS_RS19295 | -
PPAKr: Propionate kinase | ADP + Propanoyl phosphate <-> ATP + Propionate | cytosol | 2.7.2.1 | (WP_000095707.1 or WAS_RS19300 or WAS_RS14985) or (WAS_RS14985 or WP_001295545.1) or (WAS_RS14985 or WP_001295545.1) | -
ACCOAL: Acetate Coenzyme A Ligase (ADP-Forming) | ATP + CoA + Propionate -> ADP + phosphate + Propanoyl-CoA | cytosol | 6.2.1.13 | (WP_000010251.1 or WAS_RS05660) and (WP_000078200.1 or WAS_RS09290) | -
ACS2: Acetyl Coenzyme A Synthase (Propionate) | ATP + CoA + Propionate -> AMP + Propanoyl-CoA + Diphosphate | cytosol | 6.2.1.17 | WP_000010251.1 or WAS_RS05660 | -
3HPPD: 3-Hydroxypropionate Dehydrogenase | 3-hydroxypropionate + NAD+ <-> H+ + 3-oxopropanoate + NADH | cytosol | 1.1.1.59 | WAS_RS23300 | -
MMSAD5: 3-Oxopropanoate:NADP+ oxidoreductase (decarboxylating, CoA-acetylating) | CoA + 3-oxopropanoate + NADP+ <-> H+ + Malonyl-CoA + NADPH | cytosol | - | WP_001289182.1 or WP_000799946.1 or WAS_RS13540 | -
AACOAT: Acetoacetyl Coenzyme A:Acetate Coa-Transferase | Acetoacetate + ATP + CoA -> Acetoacetyl-CoA + AMP + Diphosphate | cytosol | 6.2.1.16 | unknown gene and (WP_001295492.1 or WAS_RS21905) | -
MMM2r: Methylmalonyl-CoA mutase | Succinyl-CoA <-> (R)-methylmalonyl-CoA(5-) | cytosol | 5.4.99.2 | WAS_RS16310 or WP_000073260.1 | -